Bacillus_SEED_model (itsamit/GCM): Propanoate metabolism
Organism: Niallia circulans
9 reactions and 10 genes.
The model file names no subsystems; reactions are grouped by the subsystem or pathway that their identifiers have in BiGG, VMH, KEGG or MetaCyc, so a group may be only a fragment of its pathway.

- Pyruvate + D-methylmalonyl-CoA ⇌ Oxaloacetate + Propionyl-CoA in the cytosol_0. (S)-2-Methyl-3-oxopropanoyl-CoA:pyruvate carboxyltransferase (EC 2.1.3.1), encoded by fig|6666666.1052199.peg.1406.
- Pyruvate + Malonyl-CoA ⇌ Acetyl-CoA + Oxaloacetate in the cytosol_0. Malonyl CoA pyruvate carboxytransferase (EC 2.1.3.1), encoded by fig|6666666.1052199.peg.1406.
- CoA + 2-Oxobutyrate ⇌ Formate + Propionyl-CoA in the cytosol_0. propanoyl CoA formate C propanoyltransferase (EC 2.3.1.-, 2.3.1.54), encoded by fig|6666666.1052199.peg.796.
- Phosphate + Propionyl-CoA ⇌ CoA + Propionyl in the cytosol_0. propanoyl CoA phosphate propanoyltransferase (EC 2.3.1.-, 2.3.1.222, 2.3.1.8), encoded by fig|6666666.1052199.peg.3670.
- ATP + Propionate ⇌ ADP + Propionyl in the cytosol_0. ATP propanoate phosphotransferase (EC 2.7.2.1, 2.7.2.15), encoded by fig|6666666.1052199.peg.4852.
- NADP + CoA + 3-Oxopropanoate ⇌ NADPH + H+ + Malonyl-CoA in the cytosol_0. 3 oxopropanoate NADP plus oxidoreductase CoA malonylating (EC 1.2.1.-, 1.2.1.18, 1.2.1.75), encoded by fig|6666666.1052199.peg.1262.
- Glycerone-phosphate → Phosphate + 2-Oxopropanal in the cytosol_0. glycerone phosphate phosphate lyase methylglyoxal forming (EC 4.2.3.3), encoded by fig|6666666.1052199.peg.259.
- H2O + D-methylmalonyl-CoA ⇌ CoA + H+ + Methylmalonate in the cytosol_0. (S)-Methylmalonyl-CoA hydrolase (EC 3.1.2.17), encoded by fig|6666666.1052199.peg.2438 or fig|6666666.1052199.peg.2614.
- NAD + 2-Hydroxybutyrate ⇌ NADH + H+ + 2-Oxobutyrate in the cytosol_0. 2-Hydroxybutyrate:NAD+ oxidoreductase (EC 1.1.1.27), encoded by fig|6666666.1052199.peg.3574 or fig|6666666.1052199.peg.688.